One subsystem of Lactobacillus reuteri JCM 1112 (Tjmoutinho/Lactobacillus), a genome-scale metabolic model of Limosilactobacillus reuteri subsp. reuteri JCM 1112 = DSM 20016: 7 reactions and 14 genes.
The model file names no subsystems; reactions are grouped by the subsystem or pathway that their identifiers have in BiGG, VMH, KEGG or MetaCyc, so a group may be only a fragment of its pathway.

- 2 Cytochrome c3+ + D-Lactate ⇌ Pyruvate + 2 H+ + 2 Cytochrome c2+ in the cytosol. (R)-Lactate:ferricytochrome-c 2-oxidoreductase (EC 1.1.2.4), encoded by 557433_._4_._peg_._1688 or 557433_._4_._peg_._1749 or 557433_._4_._peg_._44 or 557433_._4_._peg_._699.
- NAD + D-Lactate ⇌ NADH + Pyruvate + H+ in the cytosol. (R)-Lactate:NAD+ oxidoreductase (EC 1.1.1.28), encoded by (557433_._4_._peg_._1688 or 557433_._4_._peg_._1749 or 557433_._4_._peg_._44 or 557433_._4_._peg_._699) or (557433_._4_._peg_._1688 or 557433_._4_._peg_._1749 or 557433_._4_._peg_._44 or 557433_._4_._peg_._699).
- 2 Cytochrome c3+ + L-Lactate ⇌ Pyruvate + 2 H+ + 2 Cytochrome c2+ in the cytosol. (S)-Lactate:ferricytochrome-c 2-oxidoreductase (EC 1.1.2.3), encoded by 557433_._4_._peg_._1323 or 557433_._4_._peg_._1446 or 557433_._4_._peg_._1966 or 557433_._4_._peg_._199 or 557433_._4_._peg_._735 or 557433_._4_._peg_._922.
- Oxaloacetate + H+ → CO2 + Pyruvate in the cytosol. oxaloacetate carboxy-lyase (pyruvate-forming) (EC 1.1.1.38, 1.1.1.40, 4.1.1.112), encoded by 557433_._4_._peg_._930.
- NAD + L-Malate → NADH + CO2 + Pyruvate in the cytosol. (S)-malate:NAD+ oxidoreductase (decarboxylating) (EC 1.1.1.38, 1.1.1.39), encoded by 557433_._4_._peg_._1586.
- PPi + Acetate ⇌ Phosphate + Acetylphosphate in the cytosol. diphosphate:acetate phosphotransferase (EC 2.7.2.12), encoded by 557433_._4_._peg_._443.
- L-Lactate ⇌ Formate + Acetaldehyde in the cytosol. (S)-lactate acetaldehyde-lyase (formate-forming) (EC 4.1.2.36), encoded by 557433_._4_._peg_._114.

Subsystem: Pyruvate metabolism